De Novo Triacylglycerol Biosynthesis TG(8:0/a-17:0/i-16:0) (SMP0110254, PW111297)

Organism: Bos taurus
Category: Metabolic
Propagated by homology from PW038354

Description:
A triglyceride (TG, triacylglycerol, TAG, or triacylglyceride) is an ester derived from glycerol and three fatty acids. Triglycerides are the main constituents of body fat in humans and other animals, as well as vegetable fat. They are also present in the blood to enable the bidirectional transference of adipose fat and blood glucose from the liver, and are a major component of human skin oils (Wikipedia). De novo biosynthesis of triglycerides is also known as the phosphatidic acid pathway, and it is mainly associated with the liver and adipose tissue. All membrane-localized enzymes are coloured dark green in the image. First, dihydroxyacetone phosphate (or glycerone phosphate) from glycolysis is used by the cytosolic enzyme glycerol-3-phosphate dehydrogenase [NAD(+)] to synthesize sn-glycerol 3-phosphate. Second, the mitochondrial outer membrane enzyme glycerol-3-phosphate acyltransferase esterifies an acyl-group to the sn-1 position of sn-glycerol 3-phosphate to form 1-acyl-sn-glycerol 3-phosphate (lysophosphatidic acid or LPA). The next three steps are localized to the endoplasmic reticulum membrane. The enzyme 1-acyl-sn-glycerol-3-phosphate acyltransferase converts LPA into phosphatidic acid (1,2-diacyl-sn-glycerol 3-phosphate) by esterifying an acyl-group to the sn-2 position of the glycerol backbone. Next, magnesium-dependent phosphatidate phosphatase catalyzes the conversion of phosphatidic acid into diacylglycerol. Last, the enzyme diacylglycerol O-acyltransferase synthesizes triacylglycerol from diacylglycerol and a fatty acyl-CoA.

Steps:
1. NADH + Dihydroxyacetone phosphate + Hydrogen Ion => NAD + Glycerol 3-phosphate; enzyme: Glycerol-3-phosphate dehydrogenase [NAD(+)], cytoplasmic (GPD1)
2. Octanoyl-CoA + Glycerol 3-phosphate => Coenzyme A + LPA(8:0/0:0); enzyme: Dihydroxyacetone phosphate acyltransferase (GNPAT)
3. Transport: LPA(8:0/0:0) [Mitochondrial Outer Membrane] => LPA(8:0/0:0) [Endoplasmic Reticulum Membrane]
4. LPA(8:0/0:0) + Anteisoheptadecanoyl-CoA => Coenzyme A + PA(8:0/a-17:0); enzyme: 1-acyl-sn-glycerol-3-phosphate acyltransferase alpha (AGPAT1)
5. PA(8:0/a-17:0) + Water => DG(8:0/a-17:0/0:0) + Phosphate; enzyme: Lipin 1 (LPIN1)
6. DG(8:0/a-17:0/0:0) + Isohexadecanoyl-CoA => Coenzyme A + TG(8:0/a-17:0/i-16:0); enzyme: Diacylglycerol O-acyltransferase 1 (DGAT1)

Linked pathways:
Glycolysis via Dihydroxyacetone phosphate

Proteins:
Glycerol-3-phosphate dehydrogenase [NAD(+)], cytoplasmic (GPD1, Q5EA88); Dihydroxyacetone phosphate acyltransferase (GNPAT, A4IF87); Lipin 1 (LPIN1, E1BPE8); Diacylglycerol O-acyltransferase 1 (DGAT1, Q8MK44); 1-acyl-sn-glycerol-3-phosphate acyltransferase alpha (AGPAT1, Q95JH2)

Metabolites:
Anteisoheptadecanoyl-CoA; Coenzyme A; DG(8:0/a-17:0/0:0); Dihydroxyacetone phosphate; Glycerol 3-phosphate; Hydrogen Ion; Isohexadecanoyl-CoA; LPA(8:0/0:0); NAD; NADH; Octanoyl-CoA; PA(8:0/a-17:0); Phosphate; TG(8:0/a-17:0/i-16:0); Water

References:
PMID 8944226